Porphyrin and chlorophyll metabolism in Paraprevotella xylaniphila (metagenomic species pangenome msp_0097)
Subsystem of Gut microbiome atlas model msp_0097, a genome-scale metabolic model of Paraprevotella xylaniphila (metagenomic species pangenome msp_0097). It holds 28 reactions.
The model file names no subsystems; reactions are grouped by the subsystem or pathway that their identifiers have in BiGG, VMH, KEGG or MetaCyc, so a group may be only a fragment of its pathway.

1. 5-Aminolevulinate hydro-lyase(adding 5-aminolevulinate and (rxn00029), EC 4.2.1.24
   2 5-Aminolevulinate => 2 H2O + H+ + Porphobilinogen  (cytosol)

2. Porphobilinogen ammonia-lyase (polymerizing) (rxn00060), EC 2.5.1.61, 4.3.1.8
   H2O + 4 Porphobilinogen => 4 NH3 + Hydroxymethylbilane  (cytosol)

3. Hydroxymethylbilane hydro-lyase(cyclizing) (rxn02264), EC 4.2.1.75
   Hydroxymethylbilane <=> H2O + UroporphyrinogenIII  (cytosol)

4. Fe(II):oxygen oxidoreductase (rxn00056), EC 1.16.3.1
   O2 + 4 H+ + 4 Fe2+ => 2 H2O + 4 fe3  (cytosol)

5. (S)-4-Amino-5-oxopentanoate 4,5-aminomutase (rxn01629), EC 5.4.3.8
   5-Aminolevulinate <=> L-Glutamate1-semialdehyde  (cytosol)

6. Mg-protoporphyrin IX magnesium-lyase (rxn02733), EC 6.6.1.1
   H2O + ATP + Mg + Protoporphyrin <=> ADP + Phosphate + 3 H+ + Mg-protoporphyrin IX  (cytosol)

7. Nicotinate-nucleotide:dimethylbenzimidazole (rxn02897), EC 2.4.2.21
   Nicotinate ribonucleotide + Dimethylbenzimidazole <=> H+ + Niacin + alpha-Ribazole 5'-phosphate  (cytosol)

8. alpha-ribazole 5-phosphate phosphatase (rxn03150), EC 3.1.3.73
   H2O + alpha-Ribazole 5'-phosphate => Phosphate + H+ + alpha-Ribazole  (cytosol)

9. Adenosylcobalamin 5'-phosphate synthase (rxn03538), EC 2.7.8.26
   alpha-Ribazole + Adenosylcobinamide-GDP <=> GMP + Calomide  (cytosol)

10. cob(I)alamin adenosyltransferase (rxn08194), EC 2.5.1.17
   ATP + Cbl <=> Calomide + Triphosphate  (cytosol)

11. ATP:cob(I)yrinic acid-a,c-diamide Cobeta-adenosyltransferase (rxn03535), EC 2.5.1.17
   Triphosphate + Adenosyl cobyrinate diamide => ATP + Cob(I)yrinate diamide  (cytosol)

12. ATP:cobinamide Cobeta-adenosyltransferase (rxn05029), EC 2.5.1.17
   Triphosphate + Adenosyl cobinamide => ATP + Cobinamide  (cytosol)

13. adenosylcobyric acid synthase (glutamine-hydrolysing) (rxn03540), EC 6.3.5.10
   4 H2O + 4 ATP + 4 L-Glutamine + Adenosyl cobyrinate diamide <=> 4 ADP + 4 Phosphate + 4 L-Glutamate + 4 H+ + Adenosylcobyric acid  (cytosol)

14. rxn06887, EC 6.3.5.9
   2 H2O + 2 ATP + 2 L-Glutamine + Hydrogenobyrinate <=> 2 ADP + 2 Phosphate + 2 L-Glutamate + 2 H+ + Hydrogenobyrinate diamide  (cytosol)

15. L-Glutamate:tRNA(Glu) ligase (AMP-forming) (rxn06937), EC 6.1.1.17, 6.1.1.24
   ATP + L-Glutamate + H+ + tRNA-Glu => PPi + AMP + L-Glutamyl-tRNA-Glu  (cytosol)

16. rxn06979, EC 6.3.1.-
   2 H2O + 2 ATP + 2 L-Glutamine + Cobyrinate <=> 2 ADP + 2 Phosphate + 2 L-Glutamate + 2 H+ + Cob(II)yrinate diamide  (cytosol)

17. adenosylcobyric acid:(R)-1-aminopropan-2-yl phosphate ligase (rxn04384), EC 6.3.1.10
   ATP + (R)-1-Aminopropan-2-yl phosphate + Adenosylcobyric acid <=> ADP + Phosphate + 2 H+ + Adenosyl cobinamide phosphate  (cytosol)

18. Adenosyl cobinamide kinase (rxn03536), EC 2.7.1.156
   ADP + H+ + Adenosyl cobinamide phosphate => ATP + Adenosyl cobinamide  (cytosol)

19. adenosylcobyric acid:(R)-1-aminopropan-2-ol ligase (ADP-forming) (rxn05054), EC 6.3.1.10
   ADP + Phosphate + H+ + Adenosyl cobinamide => ATP + 1-Aminopropan-2-ol + Adenosylcobyric acid  (cytosol)

20. Adenosyl cobinamide phosphate guanyltransferase (rxn03537), EC 2.7.7.62
   GTP + H+ + Adenosyl cobinamide phosphate <=> PPi + Adenosylcobinamide-GDP  (cytosol)

21. rxn04413, EC 2.7.1.156
   GDP + H+ + Adenosyl cobinamide phosphate => GTP + Adenosyl cobinamide  (cytosol)

22. L-threonine-O-3-phosphate carboxy-lyase (rxn04385), EC 4.1.1.81
   H+ + L-Threonine phosphate => CO2 + (R)-1-Aminopropan-2-yl phosphate  (cytosol)

23. S-Adenosyl-L-methionine:precorrin-3B C17-methyltransferase (rxn03513), EC 2.1.1.131
   S-Adenosyl-L-methionine + Precorrin 3B <=> S-Adenosyl-homocysteine + 2 H+ + Precorrin 4  (cytosol)

24. S-adenosyl-L-methionine:precorrin-4 C11 methyltransferase (rxn03514), EC 2.1.1.133
   S-Adenosyl-L-methionine + Precorrin 4 <=> S-Adenosyl-homocysteine + H+ + Precorrin 5  (cytosol)

25. precorrin-3B C17-methyltransferase (rxn04047), EC 2.1.1.131
   S-Adenosyl-L-methionine + Cobalt-precorrin 3 <=> S-Adenosyl-homocysteine + H+ + Cobalt-precorrin 4  (cytosol)

26. cobalt-precorrin-4 methyltransferase (rxn04048), EC 2.1.1.133
   S-Adenosyl-L-methionine + Cobalt-precorrin 4 <=> S-Adenosyl-homocysteine + Cobalt-precorrin 5  (cytosol)

27. rxn07587, EC 2.1.1.195
   S-Adenosyl-homocysteine + H+ + Cobalt-precorrin 6 => S-Adenosyl-L-methionine + Cobalt-precorrin 5B  (cytosol)

28. coproporphyrinogen-III:S-adenosyl-L-methionine (rxn04704), EC 1.3.99.22
   2 S-Adenosyl-L-methionine + CoproporphyrinogenIII <=> 2 CO2 + 2 L-Methionine + ProtoporphyrinogenIX + 2 5'-Deoxyadenosine  (cytosol)